Lactococcus_2 (cgj-tang/MAMBO_MCMC_run): Transport
Organism: an organism or community that the file does not name
110 reactions and 108 genes.
The model file names no subsystems; reactions are grouped by the subsystem or pathway that their identifiers have in BiGG, VMH, KEGG or MetaCyc, so a group may be only a fragment of its pathway.

reaction | equation | compartment | EC | gene rule | PMID
Dipeptide transport via ABC system (met-ala) | H2O [cytosol_0] + ATP [cytosol_0] + met-L-ala-L [extracellular_0] → ADP [cytosol_0] + Phosphate [cytosol_0] + H+ [cytosol_0] + met-L-ala-L [cytosol_0] | several | 3.A.1.5.- | (kb|g.613.peg.1522) or ((kb|g.613.peg.1218) or (kb|g.613.peg.1731) or (kb|g.613.peg.1533) or (kb|g.613.peg.1697)) or ((kb|g.613.peg.1233) or (kb|g.613.peg.1970)) or ((kb|g.613.peg.1885) or (kb|g.613.peg.1851)) | -
Dipeptide transport via ABC system (ala-leu) | H2O [cytosol_0] + ATP [cytosol_0] + Ala-Leu [extracellular_0] → ADP [cytosol_0] + Phosphate [cytosol_0] + H+ [cytosol_0] + Ala-Leu [cytosol_0] | several | 3.6.3.23, 3.A.1.5.- | (kb|g.613.peg.1522) or ((kb|g.613.peg.1218) or (kb|g.613.peg.1731) or (kb|g.613.peg.1533) or (kb|g.613.peg.1697)) or ((kb|g.613.peg.1233) or (kb|g.613.peg.1970)) or ((kb|g.613.peg.1885) or (kb|g.613.peg.1851)) | -
Deoxyribose transport via ABC system | H2O [cytosol_0] + ATP [cytosol_0] + Thyminose [extracellular_0] → ADP [cytosol_0] + Phosphate [cytosol_0] + H+ [cytosol_0] + Thyminose [cytosol_0] | several | 3.6.3.17 | (kb|g.613.peg.283) and (kb|g.613.peg.801) and (kb|g.613.peg.645) and (kb|g.613.peg.777) | -
Gly-Cys ABC transporters | H2O [cytosol_0] + ATP [cytosol_0] + Gly-Cys [extracellular_0] → ADP [cytosol_0] + Phosphate [cytosol_0] + Gly-Cys [cytosol_0] | several | 3.A.1.5.- | (kb|g.613.peg.1522) or ((kb|g.613.peg.1218) or (kb|g.613.peg.1731) or (kb|g.613.peg.1533) or (kb|g.613.peg.1697)) or ((kb|g.613.peg.1233) or (kb|g.613.peg.1970)) or ((kb|g.613.peg.1885) or (kb|g.613.peg.1851)) | -
L-methionine R-oxide transport via ABC system | H2O [cytosol_0] + ATP [cytosol_0] + L-methionine R-oxide [extracellular_0] → ADP [cytosol_0] + Phosphate [cytosol_0] + H+ [cytosol_0] + L-methionine R-oxide [cytosol_0] | several | - | ((kb|g.613.peg.1699) or (kb|g.613.peg.1849) or (kb|g.613.peg.1566) or (kb|g.613.peg.1841)) and (kb|g.613.peg.1499) and unknown gene | -
cellobiose transport via PEP:Pyr PTS | Phosphoenolpyruvate [cytosol_0] + CELB [extracellular_0] ⇌ Pyruvate [cytosol_0] + cellobiose 6-phoshate [cytosol_0] | several | - | (kb|g.613.peg.1943) or (((kb|g.613.peg.1796) or (kb|g.613.peg.2263) or (kb|g.613.peg.1289)) and (kb|g.613.peg.1824)) | -
Galactitol transport via PEP:Pyr PTS | Phosphoenolpyruvate [cytosol_0] + Dulcose [extracellular_0] ⇌ Pyruvate [cytosol_0] + Galactitol 1-phosphate [cytosol_0] | several | - | unknown gene and (kb|g.613.peg.198) and (kb|g.613.peg.802) and unknown genes | -
Glucose-phosphotransferase (PTS) system | D-Glucose [extracellular_0] + Phosphoenolpyruvate [cytosol_0] ⇌ Pyruvate [cytosol_0] + D-glucose-6-phosphate [cytosol_0] | several | - | unknown genes and (kb|g.613.peg.198) and (kb|g.613.peg.802) and unknown gene | -
D-fructose transport via PEP:Pyr PTS | Phosphoenolpyruvate [cytosol_0] + D-Fructose [extracellular_0] ⇌ Pyruvate [cytosol_0] + D-fructose-1-phosphate [cytosol_0] | several | - | (kb|g.613.peg.198) and (kb|g.613.peg.802) and (kb|g.613.peg.471) and (kb|g.613.peg.471) and (kb|g.613.peg.471) | -
salicin transport via PEP:Pyr PTS | Phosphoenolpyruvate [cytosol_0] + Salicin [extracellular_0] ⇌ Pyruvate [cytosol_0] + Salicin-6P [cytosol_0] | several | - | (kb|g.613.peg.198) and (kb|g.613.peg.392) and (kb|g.613.peg.802) and (kb|g.613.peg.392) and (kb|g.613.peg.392) | -
mannitol transport via PEP:Pyr PTS | Phosphoenolpyruvate [cytosol_0] + D-Mannitol [extracellular_0] ⇌ Pyruvate [cytosol_0] + D-mannitol-1-phosphate [cytosol_0] | several | - | (kb|g.613.peg.198) and (kb|g.613.peg.1620) and (kb|g.613.peg.802) and (kb|g.613.peg.1744) and (kb|g.613.peg.1744) | -
D-sorbitol transport via PEP:Pyr PTS | Phosphoenolpyruvate [cytosol_0] + Sorbitol [extracellular_0] ⇌ Pyruvate [cytosol_0] + Sorbitol 6-phosphate [cytosol_0] | several | - | (kb|g.613.peg.198) and (kb|g.613.peg.802) and unknown genes | -
D-glucosamine transport via PEP:Pyr PTS | Phosphoenolpyruvate [cytosol_0] + GLUM [extracellular_0] ⇌ Pyruvate [cytosol_0] + D-Glucosamine phosphate [cytosol_0] | several | - | (kb|g.613.peg.198) and (kb|g.613.peg.802) | -
N-Acetyl-D-glucosamine transport via PEP:Pyr PTS | Phosphoenolpyruvate [cytosol_0] + N-Acetyl-D-glucosamine [extracellular_0] ⇌ Pyruvate [cytosol_0] + N-Acetyl-D-glucosamine 6-phosphate [cytosol_0] | several | - | unknown gene and (kb|g.613.peg.198) and (kb|g.613.peg.802) and unknown gene | -
trehalose transport via PEP:Pyr PTS | Phosphoenolpyruvate [cytosol_0] + TRHL [extracellular_0] ⇌ Pyruvate [cytosol_0] + Trehalose 6-phosphate [cytosol_0] | several | - | (kb|g.613.peg.198) and (kb|g.613.peg.1481) and (kb|g.613.peg.802) and (kb|g.613.peg.1481) | -
D-mannose transport via PEP:Pyr PTS | Phosphoenolpyruvate [cytosol_0] + D-Mannose [extracellular_0] ⇌ Pyruvate [cytosol_0] + D-mannose-6-phosphate [cytosol_0] | several | - | (kb|g.613.peg.809) or ((kb|g.613.peg.198) and (kb|g.613.peg.409) and (kb|g.613.peg.802) and (kb|g.613.peg.33) and (kb|g.613.peg.409)) | -
sucrose transport via PEP:Pyr PTS | Phosphoenolpyruvate [cytosol_0] + Sucrose [extracellular_0] ⇌ Pyruvate [cytosol_0] + 6-Phosphosucrose [cytosol_0] | several | - | (kb|g.613.peg.198) and (kb|g.613.peg.802) and ((kb|g.613.peg.577) or (kb|g.613.peg.535)) and ((kb|g.613.peg.577) or (kb|g.613.peg.535)) | -
maltose transport via PEP:Pyr PTS | Phosphoenolpyruvate [cytosol_0] + Maltose [extracellular_0] ⇌ Pyruvate [cytosol_0] + maltose-6-phosphate [cytosol_0] | several | - | (kb|g.613.peg.198) and (kb|g.613.peg.802) and unknown genes | -
arbutin transport via PEP:Pyr PTS | Phosphoenolpyruvate [cytosol_0] + Ursin [extracellular_0] ⇌ Pyruvate [cytosol_0] + Arbutin-6P [cytosol_0] | several | - | (kb|g.613.peg.198) and (kb|g.613.peg.392) and (kb|g.613.peg.802) and (kb|g.613.peg.392) and (kb|g.613.peg.392) | -
Orthophosphate-ABC transport | H2O [cytosol_0] + ATP [cytosol_0] + Phosphate [extracellular_0] ⇌ ADP [cytosol_0] + 2 Phosphate [cytosol_0] + H+ [cytosol_0] | several | 3.6.3.27, 3.A.1.7.-, 7.3.2.1 | ((kb|g.613.peg.644) or (kb|g.613.peg.494)) and (kb|g.613.peg.45) and (kb|g.613.peg.195) and ((kb|g.613.peg.908) or (kb|g.613.peg.762)) | -
cytochrome oxidase bd (menaquinol-8: 2 protons) | 0.5 O2 [cytosol_0] + 2 H+ [cytosol_0] + Menaquinol 8 [cytosol_0] → H2O [cytosol_0] + 2 H+ [extracellular_0] + Menaquinone 8 [cytosol_0] | several | - | (kb|g.613.peg.2221) or (kb|g.613.peg.2271) | -
Gly-Try ABC transporters | H2O [cytosol_0] + ATP [cytosol_0] + Gly-Tyr [extracellular_0] → ADP [cytosol_0] + Phosphate [cytosol_0] + Gly-Tyr [cytosol_0] | several | 3.A.1.5.- | (kb|g.613.peg.1522) or ((kb|g.613.peg.1218) or (kb|g.613.peg.1731) or (kb|g.613.peg.1533) or (kb|g.613.peg.1697)) or ((kb|g.613.peg.1233) or (kb|g.613.peg.1970)) or ((kb|g.613.peg.1885) or (kb|g.613.peg.1851)) | -
Spermidine-ABC transport | H2O [cytosol_0] + ATP [cytosol_0] + Spermidine [extracellular_0] → ADP [cytosol_0] + Phosphate [cytosol_0] + H+ [cytosol_0] + Spermidine [cytosol_0] | several | 3.6.3.31 | unknown gene and (kb|g.613.peg.627) and unknown gene and (kb|g.613.peg.795) and (kb|g.613.peg.778) and unknown gene and (kb|g.613.peg.999) | -
Manganese-ABC transport | H2O [cytosol_0] + ATP [cytosol_0] + Mn2+ [extracellular_0] → ADP [cytosol_0] + Phosphate [cytosol_0] + Mn2+ [cytosol_0] + H+ [cytosol_0] | several | 3.6.3.35, 3.A.1.15.-, 7.2.2.c | (kb|g.613.peg.838) and unknown gene and (kb|g.613.peg.628) and (kb|g.613.peg.217) | -
D-serine transport in/out via proton symport | H+ [extracellular_0] + D-Serine [extracellular_0] ⇌ H+ [cytosol_0] + D-Serine [cytosol_0] | several | 2.A.3.1.- | (kb|g.613.peg.1024) or (kb|g.613.peg.2349) | -
L-lysine reversible transport via proton symport | L-Lysine [extracellular_0] + H+ [extracellular_0] ⇌ L-Lysine [cytosol_0] + H+ [cytosol_0] | several | - | (kb|g.613.peg.1760) or (kb|g.613.peg.1068) | -
Dipeptide transport via ABC system (cgly) | H2O [cytosol_0] + ATP [cytosol_0] + Cys-Gly [extracellular_0] → ADP [cytosol_0] + Phosphate [cytosol_0] + H+ [cytosol_0] + Cys-Gly [cytosol_0] | several | 3.6.3.23, 3.A.1.5.- | (kb|g.613.peg.1522) or ((kb|g.613.peg.1218) or (kb|g.613.peg.1731) or (kb|g.613.peg.1533) or (kb|g.613.peg.1697)) or ((kb|g.613.peg.1233) or (kb|g.613.peg.1970)) or ((kb|g.613.peg.1885) or (kb|g.613.peg.1851)) | -
Dipeptide transport via ABC system (ala-glu) | H2O [cytosol_0] + ATP [cytosol_0] + ala-L-glu-L [extracellular_0] → ADP [cytosol_0] + Phosphate [cytosol_0] + H+ [cytosol_0] + ala-L-glu-L [cytosol_0] | several | 3.A.1.5.- | (kb|g.613.peg.1522) or ((kb|g.613.peg.1218) or (kb|g.613.peg.1731) or (kb|g.613.peg.1533) or (kb|g.613.peg.1697)) or ((kb|g.613.peg.1233) or (kb|g.613.peg.1970)) or ((kb|g.613.peg.1885) or (kb|g.613.peg.1851)) | -
L-Methionine ABC transport | H2O [cytosol_0] + ATP [cytosol_0] + L-Methionine [extracellular_0] → ADP [cytosol_0] + Phosphate [cytosol_0] + L-Methionine [cytosol_0] + H+ [cytosol_0] | several | 3.6.3.22 | ((kb|g.613.peg.1699) or (kb|g.613.peg.1849) or (kb|g.613.peg.1566) or (kb|g.613.peg.1841)) and (kb|g.613.peg.1499) and unknown gene | -
Butyro-betaine ABC transport | H2O [cytosol_0] + ATP [cytosol_0] + Butyro-betaine [extracellular_0] → ADP [cytosol_0] + Phosphate [cytosol_0] + H+ [cytosol_0] + Butyro-betaine [cytosol_0] | several | - | (kb|g.613.peg.66) and (kb|g.613.peg.394) and (kb|g.613.peg.66) | -
Xanthine ion-coupled transport | H+ [extracellular_0] + XAN [extracellular_0] ⇌ H+ [cytosol_0] + XAN [cytosol_0] | several | 2.A.40.-.- | kb|g.613.peg.780 | -
Dipeptide transport via ABC system (gly-asp) | H2O [cytosol_0] + ATP [cytosol_0] + gly-asp-L [extracellular_0] → ADP [cytosol_0] + Phosphate [cytosol_0] + H+ [cytosol_0] + gly-asp-L [cytosol_0] | several | 3.6.3.23 | (kb|g.613.peg.1522) or ((kb|g.613.peg.1218) or (kb|g.613.peg.1731) or (kb|g.613.peg.1533) or (kb|g.613.peg.1697)) or ((kb|g.613.peg.1233) or (kb|g.613.peg.1970)) or ((kb|g.613.peg.1885) or (kb|g.613.peg.1851)) | -
glycerol-3-phosphate transport in via proton symport | H+ [extracellular_0] + Glycerol-3-phosphate [extracellular_0] ⇌ H+ [cytosol_0] + Glycerol-3-phosphate [cytosol_0] | several | - | kb|g.613.peg.1844 | -
cytochrome oxidase bo3 (ubiquinol-8: 2.5 protons) | 0.5 O2 [cytosol_0] + 2.5 H+ [cytosol_0] + Ubiquinol-8 [cytosol_0] → H2O [cytosol_0] + 2.5 H+ [extracellular_0] + Ubiquinone-8 [cytosol_0] | several | - | ((kb|g.613.peg.2221) and (kb|g.613.peg.2271)) or (unknown gene and (kb|g.613.peg.2407) and unknown genes and (kb|g.613.peg.2294)) | -
glycine transport in/out via proton symport | Glycine [extracellular_0] + H+ [extracellular_0] ⇌ Glycine [cytosol_0] + H+ [cytosol_0] | several | 2.A.3.1.- | (kb|g.613.peg.1024) or (kb|g.613.peg.2349) | -
Dipeptide transport via ABC system (ala-his) | H2O [cytosol_0] + ATP [cytosol_0] + Ala-His [extracellular_0] → ADP [cytosol_0] + Phosphate [cytosol_0] + H+ [cytosol_0] + Ala-His [cytosol_0] | several | 3.6.3.23, 3.A.1.5.- | (kb|g.613.peg.1522) or ((kb|g.613.peg.1218) or (kb|g.613.peg.1731) or (kb|g.613.peg.1533) or (kb|g.613.peg.1697)) or ((kb|g.613.peg.1233) or (kb|g.613.peg.1970)) or ((kb|g.613.peg.1885) or (kb|g.613.peg.1851)) | -
Cysteine uptake | H2O [cytosol_0] + ATP [cytosol_0] + L-Cysteine [extracellular_0] → ADP [cytosol_0] + Phosphate [cytosol_0] + H+ [cytosol_0] + L-Cysteine [cytosol_0] | several | 3.6.3.21 | (kb|g.613.peg.488) or (kb|g.613.peg.1209) | -
NMN permease | Nicotinamide ribonucleotide [extracellular_0] ⇌ Nicotinamide ribonucleotide [cytosol_0] | several | - | (kb|g.613.peg.2024) or (kb|g.613.peg.2324) or (kb|g.613.peg.2144) | -
Gly-Leu ABC transporters | H2O [cytosol_0] + ATP [cytosol_0] + Gly-Leu [extracellular_0] → ADP [cytosol_0] + Phosphate [cytosol_0] + Gly-Leu [cytosol_0] | several | 3.A.1.5.- | (kb|g.613.peg.1522) or ((kb|g.613.peg.1218) or (kb|g.613.peg.1731) or (kb|g.613.peg.1533) or (kb|g.613.peg.1697)) or ((kb|g.613.peg.1233) or (kb|g.613.peg.1970)) or ((kb|g.613.peg.1885) or (kb|g.613.peg.1851)) | -
Dipeptide transport via ABC system (ala-asp) | H2O [cytosol_0] + ATP [cytosol_0] + ala-L-asp-L [extracellular_0] → ADP [cytosol_0] + Phosphate [cytosol_0] + H+ [cytosol_0] + ala-L-asp-L [cytosol_0] | several | 3.6.3.23, 3.A.1.5.- | (kb|g.613.peg.1522) or ((kb|g.613.peg.1218) or (kb|g.613.peg.1731) or (kb|g.613.peg.1533) or (kb|g.613.peg.1697)) or ((kb|g.613.peg.1233) or (kb|g.613.peg.1970)) or ((kb|g.613.peg.1885) or (kb|g.613.peg.1851)) | -
maltohexaose transport via ABC system | H2O [cytosol_0] + ATP [cytosol_0] + Maltohexaose [extracellular_0] → ADP [cytosol_0] + Phosphate [cytosol_0] + H+ [cytosol_0] + Maltohexaose [cytosol_0] | several | - | (kb|g.613.peg.288) or (kb|g.613.peg.150) or (kb|g.613.peg.228) | -
L-Proline-ABC transport | H2O [cytosol_0] + ATP [cytosol_0] + L-Proline [extracellular_0] → ADP [cytosol_0] + Phosphate [cytosol_0] + H+ [cytosol_0] + L-Proline [cytosol_0] | several | 3.6.3.22 | (kb|g.613.peg.2175) or (kb|g.613.peg.2244) | -
D-xylose transport in via proton symport | H+ [extracellular_0] + Xylose [extracellular_0] ⇌ H+ [cytosol_0] + Xylose [cytosol_0] | several | - | ((kb|g.613.peg.455) and unknown gene) or (kb|g.613.peg.121) | -
D-gluconate transport via proton symport | H+ [extracellular_0] + GLCN [extracellular_0] ⇌ H+ [cytosol_0] + GLCN [cytosol_0] | several | - | (kb|g.613.peg.1814) or (kb|g.613.peg.1988) | -
Dipeptide transport via ABC system (ala-gln) | H2O [cytosol_0] + ATP [cytosol_0] + Ala-Gln [extracellular_0] → ADP [cytosol_0] + Phosphate [cytosol_0] + H+ [cytosol_0] + Ala-Gln [cytosol_0] | several | 3.6.3.23, 3.A.1.5.- | (kb|g.613.peg.1522) or ((kb|g.613.peg.1218) or (kb|g.613.peg.1731) or (kb|g.613.peg.1533) or (kb|g.613.peg.1697)) or ((kb|g.613.peg.1233) or (kb|g.613.peg.1970)) or ((kb|g.613.peg.1885) or (kb|g.613.peg.1851)) | -
L-valine transport in via proton symport | H+ [extracellular_0] + L-Valine [extracellular_0] ⇌ H+ [cytosol_0] + L-Valine [cytosol_0] | several | - | (kb|g.613.peg.2143) or (kb|g.613.peg.2094) | -
D-Glucose-ABC transport | H2O [cytosol_0] + ATP [cytosol_0] + D-Glucose [extracellular_0] → ADP [cytosol_0] + Phosphate [cytosol_0] + D-Glucose [cytosol_0] + H+ [cytosol_0] | several | 7.5.2.- | (kb|g.613.peg.1898) or ((kb|g.613.peg.855) and (kb|g.613.peg.114) and (kb|g.613.peg.146)) | -
Ammonia transport via diffusion | NH3 [extracellular_0] ⇌ NH3 [cytosol_0] | several | - | kb|g.613.peg.951 | -
L-Arabinose-ABC transport | H2O [cytosol_0] + ATP [cytosol_0] + L-Arabinose [extracellular_0] → ADP [cytosol_0] + Phosphate [cytosol_0] + H+ [cytosol_0] + L-Arabinose [cytosol_0] | several | - | (kb|g.613.peg.1898) or ((kb|g.613.peg.855) and (kb|g.613.peg.114) and (kb|g.613.peg.146)) | -
Betaine-ABC transport | H2O [cytosol_0] + ATP [cytosol_0] + BET [extracellular_0] → ADP [cytosol_0] + Phosphate [cytosol_0] + H+ [cytosol_0] + BET [cytosol_0] | several | 3.A.1.12.- | (kb|g.613.peg.2175) or ((kb|g.613.peg.66) and (kb|g.613.peg.394) and (kb|g.613.peg.66)) or (kb|g.613.peg.394) or (kb|g.613.peg.2244) | -
Hypoxanthine ion-coupled transport | H+ [extracellular_0] + HYXN [extracellular_0] ⇌ H+ [cytosol_0] + HYXN [cytosol_0] | several | - | kb|g.613.peg.330 | -
SERt2 | L-Serine [extracellular_0] + H+ [extracellular_0] ⇌ L-Serine [cytosol_0] + H+ [cytosol_0] | several | 2.A.42.-.- | (kb|g.613.peg.1024) or (kb|g.613.peg.2349) | -
iron (II) transport via ABC system | H2O [cytosol_0] + ATP [cytosol_0] + Fe2+ [extracellular_0] → ADP [cytosol_0] + Phosphate [cytosol_0] + H+ [cytosol_0] + Fe2+ [cytosol_0] | several | - | unknown gene | -
chlorideion transport out via diffusion | Cl- [extracellular_0] ⇌ Cl- [cytosol_0] | several | - | kb|g.613.peg.421 | -
Biotin ABC transporter | H2O [cytosol_0] + ATP [cytosol_0] + BIOT [extracellular_0] → ADP [cytosol_0] + Phosphate [cytosol_0] + H+ [cytosol_0] + BIOT [cytosol_0] | several | - | (kb|g.613.peg.1703) or (kb|g.613.peg.1429) | -
Dipeptide transport via ABC system (gly-glu) | H2O [cytosol_0] + ATP [cytosol_0] + gly-glu-L [extracellular_0] → ADP [cytosol_0] + Phosphate [cytosol_0] + H+ [cytosol_0] + gly-glu-L [cytosol_0] | several | - | (kb|g.613.peg.1522) or ((kb|g.613.peg.1218) or (kb|g.613.peg.1731) or (kb|g.613.peg.1533) or (kb|g.613.peg.1697)) or ((kb|g.613.peg.1233) or (kb|g.613.peg.1970)) or ((kb|g.613.peg.1885) or (kb|g.613.peg.1851)) | -
manganese transport in via proton symport | Mn2+ [extracellular_0] + H+ [extracellular_0] → Mn2+ [cytosol_0] + H+ [cytosol_0] | several | 2.A.55.-.- | (kb|g.613.peg.290) or (kb|g.613.peg.1994) or (kb|g.613.peg.651) or (kb|g.613.peg.1781) | -
Crotono-betaine ABC transport | H2O [cytosol_0] + ATP [cytosol_0] + crotonobetaine [extracellular_0] → ADP [cytosol_0] + Phosphate [cytosol_0] + H+ [cytosol_0] + crotonobetaine [cytosol_0] | several | - | (kb|g.613.peg.66) and (kb|g.613.peg.394) and (kb|g.613.peg.66) | -
Potassium uptake | K+ [extracellular_0] ⇌ K+ [cytosol_0] | several | 1.A.1.-.- | kb|g.613.peg.822 | -
Dipeptide transport via ABC system (gly-gln) | H2O [cytosol_0] + ATP [cytosol_0] + Gly-Gln [extracellular_0] → ADP [cytosol_0] + Phosphate [cytosol_0] + H+ [cytosol_0] + Gly-Gln [cytosol_0] | several | 3.6.3.23, 3.A.1.5.- | (kb|g.613.peg.1522) or ((kb|g.613.peg.1218) or (kb|g.613.peg.1731) or (kb|g.613.peg.1533) or (kb|g.613.peg.1697)) or ((kb|g.613.peg.1233) or (kb|g.613.peg.1970)) or ((kb|g.613.peg.1885) or (kb|g.613.peg.1851)) | -
Branched chain amino acid:H+ symporter (Isoleucine) | H+ [extracellular_0] + L-Isoleucine [extracellular_0] ⇌ H+ [cytosol_0] + L-Isoleucine [cytosol_0] | several | - | (kb|g.613.peg.2143) or (kb|g.613.peg.2094) | -
Dipeptide transport via ABC system (gly-asn) | H2O [cytosol_0] + ATP [cytosol_0] + gly-asn-L [extracellular_0] → ADP [cytosol_0] + Phosphate [cytosol_0] + H+ [cytosol_0] + gly-asn-L [cytosol_0] | several | 3.A.1.5.- | (kb|g.613.peg.1522) or ((kb|g.613.peg.1218) or (kb|g.613.peg.1731) or (kb|g.613.peg.1533) or (kb|g.613.peg.1697)) or ((kb|g.613.peg.1233) or (kb|g.613.peg.1970)) or ((kb|g.613.peg.1885) or (kb|g.613.peg.1851)) | -
cadmium transport out via ABC system | H2O [cytosol_0] + ATP [cytosol_0] + Cd2+ [cytosol_0] → ADP [cytosol_0] + Phosphate [cytosol_0] + H+ [cytosol_0] + Cd2+ [extracellular_0] | several | 3.6.3.3, 3.6.3.46, 3.A.3.-.- | kb|g.613.peg.2008 | -
cadminum transport out via antiport | H+ [extracellular_0] + K+ [extracellular_0] + Cd2+ [cytosol_0] ⇌ H+ [cytosol_0] + K+ [cytosol_0] + Cd2+ [extracellular_0] | several | - | kb|g.613.peg.60 | -
Maltotriose transport via ABC system | H2O [cytosol_0] + ATP [cytosol_0] + Amylotriose [extracellular_0] → ADP [cytosol_0] + Phosphate [cytosol_0] + H+ [cytosol_0] + Amylotriose [cytosol_0] | several | 3.6.3.18 | (kb|g.613.peg.150) and (kb|g.613.peg.288) and unknown gene and (kb|g.613.peg.228) | -
L-methionine S-oxide transport via ABC system | H2O [cytosol_0] + ATP [cytosol_0] + L-Methionine S-oxide [extracellular_0] → ADP [cytosol_0] + Phosphate [cytosol_0] + H+ [cytosol_0] + L-Methionine S-oxide [cytosol_0] | several | - | ((kb|g.613.peg.1699) or (kb|g.613.peg.1849) or (kb|g.613.peg.1566) or (kb|g.613.peg.1841)) and (kb|g.613.peg.1499) and unknown gene | -
arsenobetaine transport in via ABC system | H2O [cytosol_0] + ATP [cytosol_0] + ARSENOBETAINE [extracellular_0] → ADP [cytosol_0] + Phosphate [cytosol_0] + H+ [cytosol_0] + ARSENOBETAINE [cytosol_0] | several | - | (kb|g.613.peg.66) and (kb|g.613.peg.394) and (kb|g.613.peg.66) | -
Mercury (Hg+2) ABC transporter | H2O [cytosol_0] + ATP [cytosol_0] + Hg2+ [cytosol_0] → ADP [cytosol_0] + Phosphate [cytosol_0] + H+ [cytosol_0] + Hg2+ [extracellular_0] | several | - | kb|g.613.peg.2008 | -
sulfate transport in via proton symport | Sulfate [extracellular_0] + H+ [extracellular_0] ⇌ Sulfate [cytosol_0] + H+ [cytosol_0] | several | 2.A.53.-.- | kb|g.613.peg.1272 | -
Dipeptide transport via ABC system (ala-gly) | H2O [cytosol_0] + ATP [cytosol_0] + L-alanylglycine [extracellular_0] → ADP [cytosol_0] + Phosphate [cytosol_0] + H+ [cytosol_0] + L-alanylglycine [cytosol_0] | several | 3.6.3.23, 3.A.1.5.- | (kb|g.613.peg.1522) or ((kb|g.613.peg.1218) or (kb|g.613.peg.1731) or (kb|g.613.peg.1533) or (kb|g.613.peg.1697)) or ((kb|g.613.peg.1233) or (kb|g.613.peg.1970)) or ((kb|g.613.peg.1885) or (kb|g.613.peg.1851)) | -
Dipeptide transport via ABC system (gly-met) | H2O [cytosol_0] + ATP [cytosol_0] + Gly-Met [extracellular_0] → ADP [cytosol_0] + Phosphate [cytosol_0] + H+ [cytosol_0] + Gly-Met [cytosol_0] | several | 3.6.3.23, 3.A.1.5.- | (kb|g.613.peg.1522) or ((kb|g.613.peg.1218) or (kb|g.613.peg.1731) or (kb|g.613.peg.1533) or (kb|g.613.peg.1697)) or ((kb|g.613.peg.1233) or (kb|g.613.peg.1970)) or ((kb|g.613.peg.1885) or (kb|g.613.peg.1851)) | -
Uracil ion-coupled transport | H+ [extracellular_0] + Uracil [extracellular_0] ⇌ H+ [cytosol_0] + Uracil [cytosol_0] | several | 2.A.40.-.- | kb|g.613.peg.850 | -
arginine/ornithine antiporter | L-Arginine [extracellular_0] + Ornithine [cytosol_0] ⇌ L-Arginine [cytosol_0] + Ornithine [extracellular_0] | several | - | (kb|g.613.peg.1538) or (kb|g.613.peg.1582) or (kb|g.613.peg.1723) | -
Lead (Pb+2) ABC transporter | H2O [cytosol_0] + ATP [cytosol_0] + Pb [cytosol_0] → ADP [cytosol_0] + Phosphate [cytosol_0] + H+ [cytosol_0] + Pb [extracellular_0] | several | - | kb|g.613.peg.2008 | -
cobalt transport in/out via permease (no H+) | Co2+ [cytosol_0] ⇌ Co2+ [extracellular_0] | several | - | (kb|g.613.peg.893) or (kb|g.613.peg.2301) or (kb|g.613.peg.657) | -
D-alanine transport in via proton symport | H+ [extracellular_0] + D-Alanine [extracellular_0] ⇌ H+ [cytosol_0] + D-Alanine [cytosol_0] | several | 2.A.3.1.- | (((kb|g.613.peg.1024) or (kb|g.613.peg.2349)) and unknown gene) or ((kb|g.613.peg.1024) or (kb|g.613.peg.2349)) | -
Maltose-ABC transport | H2O [cytosol_0] + ATP [cytosol_0] + Maltose [extracellular_0] → ADP [cytosol_0] + Phosphate [cytosol_0] + H+ [cytosol_0] + Maltose [cytosol_0] | several | 3.6.3.18, 3.6.3.19, 3.A.1.1.- | ((kb|g.613.peg.150) and (kb|g.613.peg.288) and (kb|g.613.peg.228)) or (kb|g.613.peg.1898) or ((kb|g.613.peg.855) and (kb|g.613.peg.114) and (kb|g.613.peg.146)) | -
Gly-Phe ABC transporters | H2O [cytosol_0] + ATP [cytosol_0] + Gly-Phe [extracellular_0] → ADP [cytosol_0] + Phosphate [cytosol_0] + Gly-Phe [cytosol_0] | several | 3.A.1.5.- | (kb|g.613.peg.1522) or ((kb|g.613.peg.1218) or (kb|g.613.peg.1731) or (kb|g.613.peg.1533) or (kb|g.613.peg.1697)) or ((kb|g.613.peg.1233) or (kb|g.613.peg.1970)) or ((kb|g.613.peg.1885) or (kb|g.613.peg.1851)) | -
Urea transport via facilitate diffusion | Urea [extracellular_0] ⇌ Urea [cytosol_0] | several | - | unknown gene | -
Putrescine-ABC transport | H2O [cytosol_0] + ATP [cytosol_0] + Putrescine [extracellular_0] → ADP [cytosol_0] + Phosphate [cytosol_0] + H+ [cytosol_0] + Putrescine [cytosol_0] | several | 3.6.3.31 | unknown gene and (kb|g.613.peg.627) and unknown gene and (kb|g.613.peg.795) and (kb|g.613.peg.778) and unknown gene and (kb|g.613.peg.999) | -
Dipeptide transport via ABC system (ala-thr) | H2O [cytosol_0] + ATP [cytosol_0] + ala-L-Thr-L [extracellular_0] → ADP [cytosol_0] + Phosphate [cytosol_0] + H+ [cytosol_0] + ala-L-Thr-L [cytosol_0] | several | 3.A.1.5.- | (kb|g.613.peg.1522) or ((kb|g.613.peg.1218) or (kb|g.613.peg.1731) or (kb|g.613.peg.1533) or (kb|g.613.peg.1697)) or ((kb|g.613.peg.1233) or (kb|g.613.peg.1970)) or ((kb|g.613.peg.1885) or (kb|g.613.peg.1851)) | -
4-aminobutyrate/glutamate antiport | L-Glutamate [extracellular_0] + GABA [cytosol_0] ⇌ L-Glutamate [cytosol_0] + GABA [extracellular_0] | several | - | kb|g.613.peg.443 | -
D-Methionine-ABC transport | H2O [cytosol_0] + ATP [cytosol_0] + D-Methionine [extracellular_0] → ADP [cytosol_0] + Phosphate [cytosol_0] + H+ [cytosol_0] + D-Methionine [cytosol_0] | several | 7.4.2.j | ((kb|g.613.peg.1699) or (kb|g.613.peg.1849) or (kb|g.613.peg.1566) or (kb|g.613.peg.1841)) and (kb|g.613.peg.1499) and unknown gene | -
Dipeptide transport via ABC system (gly-pro-L) | H2O [cytosol_0] + ATP [cytosol_0] + gly-pro-L [extracellular_0] → ADP [cytosol_0] + Phosphate [cytosol_0] + H+ [cytosol_0] + gly-pro-L [cytosol_0] | several | 3.A.1.5.- | (kb|g.613.peg.1522) or ((kb|g.613.peg.1218) or (kb|g.613.peg.1731) or (kb|g.613.peg.1533) or (kb|g.613.peg.1697)) or ((kb|g.613.peg.1233) or (kb|g.613.peg.1970)) or ((kb|g.613.peg.1885) or (kb|g.613.peg.1851)) | -
hydrogenase (ubiquinone-8: 2 protons) | 2 H+ [cytosol_0] + H2 [cytosol_0] + Ubiquinone-8 [cytosol_0] → 2 H+ [extracellular_0] + Ubiquinol-8 [cytosol_0] | several | 1.18.99.1 | (kb|g.613.peg.2221) and unknown genes | -
riboflavin transport in/out via proton symport | H+ [extracellular_0] + Riboflavin [extracellular_0] ⇌ H+ [cytosol_0] + Riboflavin [cytosol_0] | several | - | kb|g.613.peg.289 | -
nitrite transport in via proton symport | H+ [extracellular_0] + Nitrite [extracellular_0] ⇌ H+ [cytosol_0] + Nitrite [cytosol_0] | several | - | kb|g.613.peg.37 | -
Branched chain amino acid:H+ symporter (Leucine) | H+ [extracellular_0] + L-Leucine [extracellular_0] ⇌ H+ [cytosol_0] + L-Leucine [cytosol_0] | several | - | (kb|g.613.peg.2143) or (kb|g.613.peg.2094) | -
Fe3+-ABC transport | H2O [cytosol_0] + ATP [cytosol_0] + fe3 [extracellular_0] → ADP [cytosol_0] + Phosphate [cytosol_0] + H+ [cytosol_0] + fe3 [cytosol_0] | several | 3.6.3.30, 7.2.2.e | unknown gene | -
H2Ot5 | H2O [cytosol_0] → H2O [extracellular_0] | several | - | unknown gene | -
CO2 transport via diffusion | CO2 [extracellular_0] ⇌ CO2 [cytosol_0] | several | - | unknown gene | -
O2 transport via diffusion | O2 [extracellular_0] ⇌ O2 [cytosol_0] | several | - | unknown gene | -
Menaquinone transport | Menaquinone 7 [extracellular_0] → Menaquinone 7 [cytosol_0] | several | - | unknown gene | -
Thiamine transport in via proton symport | H+ [extracellular_0] + Thiamin [extracellular_0] → H+ [cytosol_0] + Thiamin [cytosol_0] | several | - | unknown gene | -
Octadecanoate transport via proton symport | H+ [extracellular_0] + ocdca [extracellular_0] → H+ [cytosol_0] + ocdca [cytosol_0] | several | - | unknown gene | -
Heme-ABC transport | H2O [cytosol_0] + ATP [cytosol_0] + Heme [extracellular_0] → ADP [cytosol_0] + Phosphate [cytosol_0] + Heme [cytosol_0] + H+ [cytosol_0] | several | - | unknown gene | -
Pantothenate sodium symporter | PAN [extracellular_0] + Na+ [extracellular_0] → PAN [cytosol_0] + Na+ [cytosol_0] | several | - | unknown gene | -
FOLt | H+ [extracellular_0] + Folate [extracellular_0] → H+ [cytosol_0] + Folate [cytosol_0] | several | - | unknown gene | -
calcium transport in/out via proton antiporter | Ca2+ [extracellular_0] + H+ [cytosol_0] → Ca2+ [cytosol_0] + H+ [extracellular_0] | several | 2.A.19.-.- | unknown gene | -
magnesium transport in/out via permease (no H+) | Mg [cytosol_0] ⇌ Mg [extracellular_0] | several | 1.A.35.-.- | (kb|g.613.peg.893) or (kb|g.613.peg.2301) or (kb|g.613.peg.657) | -
magnesium transport via ABC system | H2O [cytosol_0] + ATP [cytosol_0] + Mg [extracellular_0] → ADP [cytosol_0] + Phosphate [cytosol_0] + H+ [cytosol_0] + Mg [cytosol_0] | several | 3.6.3.2, 7.2.2.m | unknown gene | -
ZN2t4 | Zn2+ [cytosol_0] + H+ [extracellular_0] + K+ [extracellular_0] ⇌ Zn2+ [extracellular_0] + H+ [cytosol_0] + K+ [cytosol_0] | several | - | kb|g.613.peg.60 | -
Zinc-ABC transport | H2O [cytosol_0] + ATP [cytosol_0] + Zn2+ [extracellular_0] → ADP [cytosol_0] + Phosphate [cytosol_0] + Zn2+ [cytosol_0] + H+ [cytosol_0] | several | 3.A.1.15.-, 7.2.2.s | (kb|g.613.peg.1247) and (kb|g.613.peg.1859) and (kb|g.613.peg.1113) | -
Na+/malate symporter | L-Malate [extracellular_0] + Na+ [extracellular_0] ⇌ L-Malate [cytosol_0] + Na+ [cytosol_0] | several | - | kb|g.613.peg.2135 | -
malate-H+/Na+-lactate antiporter | 2 H+ [extracellular_0] + L-Malate [extracellular_0] + L-Lactate [cytosol_0] + Na+ [cytosol_0] ⇌ 2 H+ [cytosol_0] + L-Malate [cytosol_0] + L-Lactate [extracellular_0] + Na+ [extracellular_0] | several | - | kb|g.613.peg.2135 | -
Na+ lactate / malate H+ antiporter | H+ [cytosol_0] + L-Malate [cytosol_0] + D-Lactate [extracellular_0] + Na+ [extracellular_0] ⇌ H+ [extracellular_0] + L-Malate [extracellular_0] + D-Lactate [cytosol_0] + Na+ [cytosol_0] | several | - | kb|g.613.peg.2135 | -
D-Ribose ABC transport | H2O [cytosol_0] + ATP [cytosol_0] + D-Ribose [extracellular_0] → ADP [cytosol_0] + Phosphate [cytosol_0] + H+ [cytosol_0] + D-Ribose [cytosol_0] | several | 3.6.3.17 | (kb|g.613.peg.283) and (kb|g.613.peg.801) and (kb|g.613.peg.645) and (kb|g.613.peg.777) | -
D-ribose transport out via ABC system | H2O [cytosol_0] + ATP [cytosol_0] + D-Ribose [cytosol_0] → ADP [cytosol_0] + Phosphate [cytosol_0] + H+ [cytosol_0] + D-Ribose [extracellular_0] | several | 3.A.1.2.- | (kb|g.613.peg.283) and (kb|g.613.peg.801) and (kb|g.613.peg.645) and (kb|g.613.peg.777) | -
Copper transport via ABC system | H2O [cytosol_0] + ATP [cytosol_0] + Cu2+ [extracellular_0] → ADP [cytosol_0] + Phosphate [cytosol_0] + Cu2+ [cytosol_0] + H+ [cytosol_0] | several | - | (kb|g.613.peg.2008) or (kb|g.613.peg.2116) | -
Copper export via ATPase | H2O [cytosol_0] + ATP [cytosol_0] + Cu2+ [cytosol_0] → ADP [cytosol_0] + Phosphate [cytosol_0] + Cu2+ [extracellular_0] + H+ [cytosol_0] | several | 3.6.3.-, 3.6.3.4, 3.A.3.-.- | (kb|g.613.peg.2008) or (kb|g.613.peg.2116) | -

Genes: kb|g.613.peg.1522, kb|g.613.peg.1218, kb|g.613.peg.1731, kb|g.613.peg.1533, kb|g.613.peg.1697, kb|g.613.peg.1233, kb|g.613.peg.1970, kb|g.613.peg.1885, kb|g.613.peg.1851, kb|g.613.peg.283, kb|g.613.peg.801, kb|g.613.peg.645, kb|g.613.peg.777, kb|g.613.peg.893, kb|g.613.peg.2301, kb|g.613.peg.657, kb|g.613.peg.1699, kb|g.613.peg.1849, kb|g.613.peg.1566, kb|g.613.peg.1841, kb|g.613.peg.1499, kb|g.613.peg.60, kb|g.613.peg.1943, kb|g.613.peg.1796, kb|g.613.peg.2263, kb|g.613.peg.1289, kb|g.613.peg.1824, kb|g.613.peg.644, kb|g.613.peg.494, kb|g.613.peg.45, kb|g.613.peg.195, kb|g.613.peg.908, kb|g.613.peg.762, kb|g.613.peg.2221, kb|g.613.peg.2271, kb|g.613.peg.627, kb|g.613.peg.795, kb|g.613.peg.778, kb|g.613.peg.999, kb|g.613.peg.198, kb|g.613.peg.802, kb|g.613.peg.838, kb|g.613.peg.628, kb|g.613.peg.217, kb|g.613.peg.1024, kb|g.613.peg.2349, kb|g.613.peg.1760, kb|g.613.peg.1068, kb|g.613.peg.66, kb|g.613.peg.394, kb|g.613.peg.780, kb|g.613.peg.471, kb|g.613.peg.2135, kb|g.613.peg.1844, kb|g.613.peg.392, kb|g.613.peg.2407, kb|g.613.peg.2294, kb|g.613.peg.488, kb|g.613.peg.1209, kb|g.613.peg.2024, kb|g.613.peg.2324, kb|g.613.peg.2144, kb|g.613.peg.288, kb|g.613.peg.150, kb|g.613.peg.228, kb|g.613.peg.2175, kb|g.613.peg.2244, kb|g.613.peg.1620, kb|g.613.peg.1744, kb|g.613.peg.455, kb|g.613.peg.121, kb|g.613.peg.1814, kb|g.613.peg.1988, kb|g.613.peg.2143, kb|g.613.peg.2094, kb|g.613.peg.1898, kb|g.613.peg.855, kb|g.613.peg.114, kb|g.613.peg.146, kb|g.613.peg.951, kb|g.613.peg.330, kb|g.613.peg.421, kb|g.613.peg.1703, kb|g.613.peg.1429, kb|g.613.peg.290, kb|g.613.peg.1994, kb|g.613.peg.651, kb|g.613.peg.1781, kb|g.613.peg.1247, kb|g.613.peg.1859, kb|g.613.peg.1113, kb|g.613.peg.822, kb|g.613.peg.2008, kb|g.613.peg.1272, kb|g.613.peg.850, kb|g.613.peg.1538, kb|g.613.peg.1582, kb|g.613.peg.1723, kb|g.613.peg.2116, kb|g.613.peg.1481, kb|g.613.peg.809, kb|g.613.peg.409, kb|g.613.peg.33, kb|g.613.peg.577, kb|g.613.peg.535, kb|g.613.peg.443, kb|g.613.peg.289, kb|g.613.peg.37